Triacylglycerol Metabolism TG(12:0/12:0/30:0) (SMP0006971, PW007829)

Organism: Saccharomyces cerevisiae
Category: Metabolite Pathway / Metabolic

Description:
A triglyceride (TG, triacylglycerol, TAG, or triacylglyceride) is an ester derived from glycerol and three fatty acids. The biosynthesis of triacylglycerol is localized to the endoplasmic reticulum membrane and starts with glycerol 3-phosphate reacting with acyl-CoA through a glycerol-3-phosphate O-acyltransferase resulting in the release of lysophosphatidic acid (LPA). This, in turn, reacts with an acyl-CoA through a lipase complex resulting in the release of CoA and phosphatidic acid. Phosphatidic acid reacts with water through a phosphatidic acid phosphohydrolase 1 resulting in the release of a phosphate and a diacylglycerol. This reaction can be reversed through a CTP-dependent diacylglycerol kinase. The diacylglycerol reacts in the endoplasmic reticulum with an acyl-CoA through a diacylglycerol O-acyltransferase resulting in the release of coenzyme A and a triacylglycerol. Triacylglycerol metabolism begins with a reaction with water through lipase resulting in the release of a fatty acid, hydrogen ion, and a diacylglycerol. Diacylglycerol then reacts with a lipase 3 resulting in the release of a fatty acid and a monoacylglycerol. Monoacylglycerol reacts with monoglyceride lipase resulting in the release of a fatty acid in glycerol.

Steps:
1. long-chain fatty acyl-CoA + Glycerol 3-phosphate => Coenzyme A + LPA(12:0/0:0); catalysed by glycerol-3-phosphate O-acyltransferase / dihydroxyacetone phosphate acyltransferase (GPT2); EC 2.3.1.15,2.3.1.42
2. long-chain fatty acyl-CoA + LPA(12:0/0:0) => Coenzyme A + PA(12:0/12:0); catalysed by oleoyl-CoA: lysophosphatidate acyltransferase (LOA1, ALE1, TGL4, SLC1, TGL5); EC 2.3.1.23,2.3.1.51
3. Water + PA(12:0/12:0) => DG(12:0/30:0/0:0) + Phosphate; catalysed by Phosphatidic acid phosphohydrolase 1 (PAH1); EC 3.1.3.4
4. DG(12:0/30:0/0:0) + long-chain fatty acyl-CoA => Coenzyme A + TG(12:0/12:0/30:0); catalysed by Diacylglycerol O-acyltransferase 1 (DGA1); EC 2.3.1.20,2.3.1.22
5. Water + TG(12:0/12:0/30:0) => Hydrogen Ion + DG(12:0/30:0/0:0) + Fatty Acid; catalysed by triacylglycerol lipase complex (TGL3, TGL4, TGL5, TGL1, TGL2); EC 3.1.1.13
6. Water + DG(12:0/30:0/0:0) => Palmitic acid + Hydrogen Ion + MG(12:0/0:0/0:0); catalysed by Lipase 3 (TGL3); EC 3.1.1.3
7. Water + MG(12:0/0:0/0:0) => Glycerol + Palmitic acid + Hydrogen Ion; catalysed by Monoglyceride lipase (YJU3); EC 3.1.1.23
8. DG(12:0/30:0/0:0) + MG(12:0/0:0/0:0) => TG(12:0/12:0/30:0)
9. Cytidine triphosphate + DG(12:0/30:0/0:0) => CDP + Hydrogen Ion + PA(12:0/12:0); catalysed by CTP-dependent diacylglycerol kinase 1 (DGK1); EC 2.7.1.174
10. long-chain fatty acyl-CoA + Glycerol 3-phosphate => Coenzyme A + LPA(12:0/0:0); catalysed by Glycerol-3-phosphate O-acyltransferase (GPT2, SCT1); EC 2.3.1.15,2.3.1.42

Proteins:
Lipase 3 (TGL3, P40308); Lipase 2 (TGL2, P54857); Lipase 5 (TGL5, Q12043); Lipase 4 (TGL4, P36165); Diacylglycerol O-acyltransferase 1 (DGA1, Q08650); Sterol esterase TGL1 (TGL1, P34163); Monoglyceride lipase (YJU3, P28321); Glycerol-3-phosphate O-acyltransferase 2 (GPT2, P36148); Glycerol-3-phosphate O-acyltransferase 1 (SCT1, P32784); acyl-CoA:lyso-phospholipid acyltransferase (ALE1, Q08548); Probable 1-acyl-sn-glycerol-3-phosphate acyltransferase (SLC1, P33333); Lysophosphatidic acid:oleoyl-CoA acyltransferase 1 (LOA1, Q06508); glycerol-3-phosphate O-acyltransferase / dihydroxyacetone phosphate acyltransferase (GPT2, P36148); CTP-dependent diacylglycerol kinase 1 (DGK1, Q12382); Phosphatidic acid phosphohydrolase 1 (PAH1, P32567)

Metabolites:
CDP; Coenzyme A; Cytidine triphosphate; DG(12:0/30:0/0:0); Fatty Acid; Glycerol; Glycerol 3-phosphate; Hydrogen Ion; LPA(12:0/0:0); MG(12:0/0:0/0:0); PA(12:0/12:0); Palmitic acid; Phosphate; TG(12:0/12:0/30:0); Water; long-chain fatty acyl-CoA

References:
PMID 10515935, PMID 16916618, PMID 16267052, PMID 22345606, PMID 11544256, PMID 8196765, PMID 24374639, PMID 7608137, PMID 1332308, PMID 9169874, PMID 8972579, PMID 8203164, PMID 8408076, PMID 9169867